Path2Models BMID000000140905: Styrene degradation
Organism: Homo sapiens
4 reactions and 12 genes.
The model assigns no subsystems; reactions are grouped by the KEGG pathway of their KEGG reaction, so a group may be only a fragment of its pathway. Arrows are two-way because the pipeline did not curate directions.

1. 4-Maleylacetoacetate cis-trans-isomerase, EC 5.2.1.2
   4-maleylacetoacetate <-> 4-fumarylacetoacetate(2-)  (intracellular)
   Genes: GSTZ1 or MetaCyc_HS02114_MONOMER

2. 4-fumarylacetoacetate fumarylhydrolase, EC 3.7.1.2
   H2O + 4-fumarylacetoacetate(2-) <-> H(+) + acetoacetate + fumarate(2-)  (intracellular)
   Genes: FAH or MetaCyc_HS02536_MONOMER

3. Homogentisate:oxygen 1,2-oxidoreductase (decyclizing), EC 1.13.11.5
   H(+) + 4-maleylacetoacetate <-> homogentisate + dioxygen  (intracellular)
   Genes: HGD or MetaCyc_HS03728_MONOMER

4. Phenylacetaldehyde:NAD+ oxidoreductase, EC 1.2.1.39, 1.2.1.5
   H2O + phenylacetaldehyde + NAD(+) <-> 2 H(+) + NADH(2-) + phenylacetate  (intracellular)
   Genes: ALDH3A1 or ALDH1A3 or ALDH3B1 or ALDH3B2 or MetaCyc_HS01061_MONOMER or MetaCyc_MONOMER66_302